Pathway: Cysteine and methionine metabolism - Cutibacterium acnes SK137
KEGG pathway pak00270
Organism: Cutibacterium acnes SK137 (Prokaryotes > Bacteria > Actinomycetota > Cutibacterium)
The steps and any description are KEGG's general ones. This genome's genes are matched to them by orthology.
Class: Metabolism > Amino acid metabolism

Cysteine and methionine are sulfur-containing amino acids. Cysteine is synthesized from serine through different pathways in different organism groups. In bacteria and plants, cysteine is converted from serine (via acetylserine) by transfer of hydrogen sulfide. In animals, methionine-derived homocysteine is used as sulfur source and its condensation product with serine (cystathionine) is converted to cysteine. Cysteine is metabolized to pyruvate in multiple routes. Methionine is an essential amino acid, which animals cannot synthesize. In bacteria and plants, methionine is synthesized from aspartate. S-Adenosylmethionine (SAM), synthesized from methionine and ATP, is a methyl group donor in many important transfer reactions including DNA methylation for regulation of gene expression. SAM may also be used to regenerate methionine in the methionine salvage pathway.

## Cysteine biosynthesis, serine => cysteine (module M00021, complete in this genome)
1) L-Serine <=> O-Acetyl-L-serine. L-Serine + Acetyl-CoA <=> O-Acetyl-L-serine + CoA (R00586, EC 2.3.1.30). Catalysed by serine O-acetyltransferase: cysE (HMPREF0675_4822).
2) O-Acetyl-L-serine + Hydrogen sulfide => L-Cysteine. O-Acetyl-L-serine + Hydrogen sulfide <=> L-Cysteine + Acetate (R00897, EC 2.5.1.47). Catalysed by cysteine synthase: cysK (HMPREF0675_4021).

## Methionine biosynthesis, aspartate => homoserine => methionine (module M00017, partly present)
1) L-Aspartate => 4-Phospho-L-aspartate. ATP + L-Aspartate <=> ADP + 4-Phospho-L-aspartate (R00480, EC 2.7.2.4). Catalysed by aspartate kinase: HMPREF0675_5212.
2) 4-Phospho-L-aspartate => L-Aspartate 4-semialdehyde. L-Aspartate 4-semialdehyde + Orthophosphate + NADP+ <=> 4-Phospho-L-aspartate + NADPH + H+ (R02291, EC 1.2.1.11). Catalysed by aspartate-semialdehyde dehydrogenase: asd (HMPREF0675_3360).
3) L-Aspartate 4-semialdehyde <=> L-Homoserine. L-Homoserine + NAD+ <=> L-Aspartate 4-semialdehyde + NADH + H+ (R01773, EC 1.1.1.3). Catalysed by homoserine dehydrogenase: HMPREF0675_4321. Alternatively: L-Homoserine + NADP+ <=> L-Aspartate 4-semialdehyde + NADPH + H+ (R01775, EC 1.1.1.3). Catalysed by homoserine dehydrogenase: HMPREF0675_4321.
4) L-Homoserine <=> O-Succinyl-L-homoserine. Succinyl-CoA + L-Homoserine <=> CoA + O-Succinyl-L-homoserine (R01777, EC 2.3.1.46). Catalysed by homoserine O-acetyltransferase/O-succinyltransferase: metW (HMPREF0675_4282).
5) O-Succinyl-L-homoserine => L-Cystathionine. Reaction R03260. No gene is listed for this step.
6) From the product of step 3: L-Homoserine => O-Phospho-L-homoserine. ATP + L-Homoserine <=> ADP + O-Phospho-L-homoserine (R01771, EC 2.7.1.39). Catalysed by homoserine kinase: thrB (HMPREF0675_4319).
7) O-Phospho-L-homoserine => L-Cystathionine. Reaction R13363. No gene is listed for this step.
8) L-Cystathionine => L-Homocysteine. Reaction R01286. No gene is listed for this step.
9) L-Homocysteine => L-Methionine. Reaction R00946 or R04405. No gene is listed for this step.

## Cysteine biosynthesis, methionine => cysteine (module M00609, partly present)
1) L-Methionine => S-Adenosyl-L-methionine. Orthophosphate + Diphosphate + S-Adenosyl-L-methionine <=> ATP + L-Methionine + H2O (R00177, EC 2.5.1.6). Catalysed by S-adenosylmethionine synthetase: metK (HMPREF0675_4255).
2) S-Adenosyl-L-methionine => S-Adenosyl-L-homocysteine. Reaction R10404. No gene is listed for this step.
3) S-Adenosyl-L-homocysteine => S-Ribosyl-L-homocysteine. S-Adenosyl-L-homocysteine + H2O <=> S-Ribosyl-L-homocysteine + Adenine (R00194, EC 3.2.2.9). Catalysed by adenosylhomocysteine nucleosidase: mtnN (HMPREF0675_4156).
4) S-Ribosyl-L-homocysteine => L-Homocysteine. S-Ribosyl-L-homocysteine <=> (S)-4,5-Dihydroxypentane-2,3-dione + L-Homocysteine (R01291, EC 4.4.1.21). Catalysed by S-ribosylhomocysteine lyase: luxS (HMPREF0675_3488).
5) L-Homocysteine => L-Cystathionine. Reaction R10305. No gene is listed for this step.
6) L-Cystathionine <=> L-Cysteine. Reaction R01001. No gene is listed for this step.

## Further reactions
  5'-Methylthioadenosine => 5-Methylthio-D-ribose. 5'-Methylthioadenosine + H2O <=> Adenine + 5-Methylthio-D-ribose (R01401, EC 3.2.2.9). Catalysed by adenosylhomocysteine nucleosidase: mtnN.
  5'-Methylthioadenosine => S-Methyl-5-thio-D-ribose 1-phosphate. 5'-Methylthioadenosine + Orthophosphate <=> Adenine + S-Methyl-5-thio-D-ribose 1-phosphate (R01402, EC 2.4.2.28). Catalysed by purine-nucleoside/S-methyl-5'-thioadenosine phosphorylase / adenosine deaminase: HMPREF0675_3830.
  L-Homoserine => O-Acetyl-L-homoserine. Acetyl-CoA + L-Homoserine <=> CoA + O-Acetyl-L-homoserine (R01776, EC 2.3.1.31). Catalysed by homoserine O-acetyltransferase/O-succinyltransferase: metW.
  2-Oxobutanoate <=> (S)-2-Aminobutanoate. (S)-2-Aminobutanoate + 2-Oxoglutarate <=> 2-Oxobutanoate + L-Glutamate (R10991, EC 2.6.1.42). Catalysed by branched-chain amino acid aminotransferase: ilvE (HMPREF0675_4416).
  Mercaptopyruvate => 3-Mercaptolactate. 3-Mercaptolactate + NAD+ <=> Mercaptopyruvate + NADH + H+ (R03104, EC 1.1.1.27). Catalysed by L-lactate dehydrogenase: HMPREF0675_3945, HMPREF0675_3011, HMPREF0675_5012.
  L-Serine => Dehydroalanine. L-Serine <=> Dehydroalanine + H2O (R00590, EC 4.3.1.17). Catalysed by L-serine dehydratase: HMPREF0675_3431.
  O-Phospho-L-serine <=> 3-Phosphonooxypyruvate. O-Phospho-L-serine + 2-Oxoglutarate <=> 3-Phosphonooxypyruvate + L-Glutamate (R04173, EC 2.6.1.52). Catalysed by phosphoserine aminotransferase: HMPREF0675_3526.
  3-Phosphonooxypyruvate <=> 3-Phospho-D-glycerate. 3-Phospho-D-glycerate + NAD+ <=> 3-Phosphonooxypyruvate + NADH + H+ (R01513, EC 1.1.1.95). Catalysed by D-3-phosphoglycerate dehydrogenase / 2-oxoglutarate reductase: HMPREF0675_4337.
  O-Phospho-L-serine => L-Cysteine. O-Phospho-L-serine + Hydrogen sulfide <=> L-Cysteine + Orthophosphate (R07274, EC 2.5.1.47). Catalysed by cysteine synthase: cysK.
  (2R)-3-Sulfolactate <=> 3-Sulfopyruvate. (2R)-3-Sulfolactate + NAD+ <=> 3-Sulfopyruvate + NADH + H+ (R07136, EC 1.1.1.37). Catalysed by malate dehydrogenase: HMPREF0675_4794.

## Modules complete in this genome
  Cysteine biosynthesis, serine => cysteine (M00021)
